A KEGG organism pathway
Organism: Enterobacter hormaechei subsp. hoffmannii ECR091 (Prokaryotes > Bacteria > Enterobacteria > Enterobacter)
Projected from a reference pathway through KEGG orthologs, so not all of it need apply to this organism.

[Reactions]
Methylphosphonate => alpha-D-Ribose 1-methylphosphonate 5-triphosphate. ATP + Methylphosphonate <=> alpha-D-Ribose 1-methylphosphonate 5-triphosphate + Adenine (R10185, EC 2.7.8.37). Catalysed by alpha-D-ribose 1-methylphosphonate 5-triphosphate synthase subunit PhnL: ECR091_01930; alpha-D-ribose 1-methylphosphonate 5-triphosphate synthase subunit PhnI: ECR091_01945; alpha-D-ribose 1-methylphosphonate 5-triphosphate synthase subunit PhnH: phnH (ECR091_01950); alpha-D-ribose 1-methylphosphonate 5-triphosphate synthase subunit PhnG: ECR091_01955.
alpha-D-Ribose 1-methylphosphonate 5-triphosphate => alpha-D-Ribose 1-methylphosphonate 5-phosphate. alpha-D-Ribose 1-methylphosphonate 5-triphosphate + H2O <=> alpha-D-Ribose 1-methylphosphonate 5-phosphate + Diphosphate (R10186, EC 3.6.1.63). Catalysed by alpha-D-ribose 1-methylphosphonate 5-triphosphate diphosphatase: ECR091_01925.
alpha-D-Ribose 1-methylphosphonate 5-phosphate => Methane + alpha-D-Ribose 1,2-cyclic phosphate 5-phosphate. alpha-D-Ribose 1-methylphosphonate 5-phosphate + S-Adenosyl-L-methionine + Reduced acceptor <=> alpha-D-Ribose 1,2-cyclic phosphate 5-phosphate + Methane + L-Methionine + 5'-Deoxyadenosine + Acceptor (R10204, EC 4.7.1.1). Catalysed by alpha-D-ribose 1-methylphosphonate 5-phosphate C-P lyase: ECR091_01940.
alpha-D-Ribose 1,2-cyclic phosphate 5-phosphate => D-Ribose 1,5-bisphosphate. alpha-D-Ribose 1,2-cyclic phosphate 5-phosphate + H2O <=> D-Ribose 1,5-bisphosphate (R10205, EC 3.1.4.55). Catalysed by phosphoribosyl 1,2-cyclic phosphate phosphodiesterase: phnP (ECR091_01910).
2-Aminoethylphosphonate => 2-Acetamidoethylphosphonate. Acetyl-CoA + 2-Aminoethylphosphonate <=> 2-Acetamidoethylphosphonate + CoA (R11479, EC 2.3.1.280). Catalysed by (aminoalkyl)phosphonate N-acetyltransferase / [protein]-L-lysine N-acetyltransferase: ECR091_01915.

Name of this pathway: Phosphonate and phosphinate metabolism - Enterobacter hormaechei subsp. hoffmannii ECR091
KEGG pathway eclc00440
Class: Metabolism > Metabolism of other amino acids
